Transport, periplasmatic in Acinetobacter pittii ANC 4052 (part 1 of 2)
Subsystem of AGORA2 Acinetobacter pittii ANC 4052, a genome-scale metabolic model of Acinetobacter pittii ANC 4052, version 2.01. It holds 335 reactions.

1. meso-2,6-Diaminoheptanedioate diffusion extracellular to periplasm
   meso-2,6-Diaminoheptanedioate [extracellular space] <=> meso-2,6-Diaminoheptanedioate [periplasm]

2. meso-2,6-Diaminoheptanedioate transport via proton symport, reversible, periplasmatic
   meso-2,6-Diaminoheptanedioate [periplasm] + H+ [periplasm] <=> meso-2,6-Diaminoheptanedioate [cytosol] + H+ [cytosol]

3. 2-Demethylmenaquinone 8 diffusion extracellular to periplasm
   2-Demethylmenaquinone 8 [extracellular space] <=> 2-Demethylmenaquinone 8 [periplasm]

4. 2-Demethylmenaquinone 8 uptake via ABC transporter, periplasmatic
   2-Demethylmenaquinone 8 [periplasm] + ATP [cytosol] + H2O [cytosol] => 2-Demethylmenaquinone 8 [cytosol] + ADP [cytosol] + H+ [cytosol] + phosphate [cytosol]

5. 2-Hydroxyphenylacetate diffusion extracellular to periplasm
   2-Hydroxyphenylacetate [extracellular space] <=> 2-Hydroxyphenylacetate [periplasm]

6. 2-Hydroxyphenylacetate transport in via proton symport reversible, periplasmatic
   2-Hydroxyphenylacetate [periplasm] + H+ [periplasm] <=> 2-Hydroxyphenylacetate [cytosol] + H+ [cytosol]

7. L-dopa diffusion extracellular to periplasm
   L-dopa [extracellular space] <=> L-dopa [periplasm]

8. L-Dopa transport in via proton symport, periplasmatic
   L-dopa [periplasm] + H+ [periplasm] => L-dopa [cytosol] + H+ [cytosol]

9. 3-methyl-2-oxopentanoate diffusion extracellular to periplasm
   3-methyl-2-oxopentanoate [extracellular space] <=> 3-methyl-2-oxopentanoate [periplasm]

10. 3-Methyl-2-oxopentanoate transport via proton symport reversible, periplasmatic
   3-methyl-2-oxopentanoate [periplasm] + H+ [periplasm] <=> 3-methyl-2-oxopentanoate [cytosol] + H+ [cytosol]

11. 4-Aminobenzoate diffusion extracellular to periplasm
   4-Aminobenzoate [extracellular space] <=> 4-Aminobenzoate [periplasm]

12. 4-aminobenzoic acid transport via proton symport, periplasmatic
   4-Aminobenzoate [periplasm] + H+ [periplasm] => 4-Aminobenzoate [cytosol] + H+ [cytosol]

13. (4-hydroxyphenyl)acetaldehyde diffusion extracellular to periplasm
   (4-hydroxyphenyl)acetaldehyde [extracellular space] <=> (4-hydroxyphenyl)acetaldehyde [periplasm]

14. (4-hydroxyphenyl)acetaldehyde transport in via proton symport reversible, periplasmatic
   (4-hydroxyphenyl)acetaldehyde [periplasm] + H+ [periplasm] <=> (4-hydroxyphenyl)acetaldehyde [cytosol] + H+ [cytosol]

15. 5-hydroxy-L-tryptophan diffusion extracellular to periplasm
   5-hydroxy-L-tryptophan [extracellular space] <=> 5-hydroxy-L-tryptophan [periplasm]

16. L-Dopa transport in via proton symport, periplasmatic
   5-hydroxy-L-tryptophan [periplasm] + H+ [periplasm] => 5-hydroxy-L-tryptophan [cytosol] + H+ [cytosol]

17. 7-Aminoclonazepam diffusion extracellular to periplasm
   7-Aminoclonazepam [extracellular space] <=> 7-Aminoclonazepam [periplasm]

18. 7-Aminoclonazepam transport, reversible, hypothetical reaction, periplasmatic
   7-Aminoclonazepam [periplasm] <=> 7-Aminoclonazepam [cytosol]

19. acetoacetate diffusion extracellular to periplasm
   Acetoacetate [extracellular space] <=> Acetoacetate [periplasm]

20. Acetoacetate Transport via Proton Symport, periplasmatic
   Acetoacetate [periplasm] + H+ [periplasm] <=> Acetoacetate [cytosol] + H+ [cytosol]

21. acetaldehyde diffusion extracellular to periplasm
   Acetaldehyde [extracellular space] <=> Acetaldehyde [periplasm]

22. Acetaldehyde Reversible Transport, periplasmatic
   Acetaldehyde [periplasm] <=> Acetaldehyde [cytosol]

23. N-acetyl-D-glucosamine diffusion extracellular to periplasm
   N-acetyl-D-glucosamine [extracellular space] <=> N-acetyl-D-glucosamine [periplasm]

24. N-Acetyl-D-glucosamine transport via PEP:Pyr PTS, periplasmatic
   N-acetyl-D-glucosamine [periplasm] + Phosphoenolpyruvate [cytosol] => N-acetyl-D-glucosamine 6-phosphate(2-) [cytosol] + Pyruvate [cytosol]

25. acetate diffusion extracellular to periplasm
   Acetate [extracellular space] <=> Acetate [periplasm]

26. acetate transporter, periplasmatic
   Acetate [periplasm] <=> Acetate [cytosol]

27. Adenine diffusion extracellular to periplasm
   Adenine [extracellular space] <=> Adenine [periplasm]

28. Adenosylcobalamin diffusion extracellular to periplasm
   Adenosylcobalamin [extracellular space] <=> Adenosylcobalamin [periplasm]

29. Adenosylcobalamin transport via ABC system, periplasmatic
   Adenosylcobalamin [periplasm] + ATP [cytosol] + H2O [cytosol] => Adenosylcobalamin [cytosol] + ADP [cytosol] + H+ [cytosol] + phosphate [cytosol]

30. L-alanyl-L-aspartate diffusion extracellular to periplasm
   L-alanyl-L-aspartate [extracellular space] <=> L-alanyl-L-aspartate [periplasm]

31. L-alanyl-L-aspartate transport via ABC system, periplasmatic
   L-alanyl-L-aspartate [periplasm] + ATP [cytosol] + H2O [cytosol] => ADP [cytosol] + L-alanyl-L-aspartate [cytosol] + H+ [cytosol] + phosphate [cytosol]

32. L-alanyl-L-glutamine diffusion extracellular to periplasm
   L-alanyl-L-glutamine [extracellular space] <=> L-alanyl-L-glutamine [periplasm]

33. L-alanyl-L-glutamine transport via ABC system, periplasmatic
   L-alanyl-L-glutamine [periplasm] + ATP [cytosol] + H2O [cytosol] => ADP [cytosol] + L-alanyl-L-glutamine [cytosol] + H+ [cytosol] + phosphate [cytosol]

34. L-alanyl-L-glutamate diffusion extracellular to periplasm
   L-alanyl-L-glutamate [extracellular space] <=> L-alanyl-L-glutamate [periplasm]

35. L-alanyl-L-glutamate transport via ABC system, periplasmatic
   L-alanyl-L-glutamate [periplasm] + ATP [cytosol] + H2O [cytosol] => ADP [cytosol] + L-alanyl-L-glutamate [cytosol] + H+ [cytosol] + phosphate [cytosol]

36. L-alanylglycine diffusion extracellular to periplasm
   L-alanylglycine [extracellular space] <=> L-alanylglycine [periplasm]

37. L-alanylglycine transport via ABC system, periplasmatic
   L-alanylglycine [periplasm] + ATP [cytosol] + H2O [cytosol] => ADP [cytosol] + L-alanylglycine [cytosol] + H+ [cytosol] + phosphate [cytosol]

38. L-alanyl-L-histidine diffusion extracellular to periplasm
   L-alanyl-L-histidine [extracellular space] <=> L-alanyl-L-histidine [periplasm]

39. L-alanyl-L-histidine transport via ABC system, periplasmatic
   L-alanyl-L-histidine [periplasm] + ATP [cytosol] + H2O [cytosol] => ADP [cytosol] + L-alanyl-L-histidine [cytosol] + H+ [cytosol] + phosphate [cytosol]

40. L-alanyl-L-leucine diffusion extracellular to periplasm
   L-alanyl-L-leucine [extracellular space] <=> L-alanyl-L-leucine [periplasm]

41. L-alanyl-L-leucine transport via ABC system, periplasmatic
   L-alanyl-L-leucine [periplasm] + ATP [cytosol] + H2O [cytosol] => ADP [cytosol] + L-alanyl-L-leucine [cytosol] + H+ [cytosol] + phosphate [cytosol]

42. L-alanyl-L-threonine diffusion extracellular to periplasm
   L-alanyl-L-threonine [extracellular space] <=> L-alanyl-L-threonine [periplasm]

43. L-alanyl-L-threonine transport via ABC system, periplasmatic
   L-alanyl-L-threonine [periplasm] + ATP [cytosol] + H2O [cytosol] => ADP [cytosol] + L-alanyl-L-threonine [cytosol] + H+ [cytosol] + phosphate [cytosol]

44. D-alanine diffusion extracellular to periplasm
   D-alanine [extracellular space] <=> D-alanine [periplasm]

45. D-Alanine transport via proton symport irreversible, periplasmatic
   D-alanine [periplasm] + H+ [periplasm] => D-alanine [cytosol] + H+ [cytosol]

46. L-alanine diffusion extracellular to periplasm
   L-alanine [extracellular space] <=> L-alanine [periplasm]

47. Transport of Alanine via Pat4, periplasmatic
   L-alanine [periplasm] <=> L-alanine [cytosol]

48. Alanine-Sodium Symporter, periplasmatic
   L-alanine [periplasm] + Sodium [periplasm] => L-alanine [cytosol] + Sodium [cytosol]

49. Allantoin diffusion extracellular to periplasm
   Allantoin [extracellular space] <=> Allantoin [periplasm]

50. Allatoin transport in via proton symport, periplasmatic
   Allantoin [periplasm] + H+ [periplasm] <=> Allantoin [cytosol] + H+ [cytosol]

51. 7-Amino Nitrozepam diffusion extracellular to periplasm
   7-Amino Nitrozepam [extracellular space] <=> 7-Amino Nitrozepam [periplasm]

52. 7-Amino Nitrozepam transport, reversible, hypothetical reaction, periplasmatic
   7-Amino Nitrozepam [periplasm] <=> 7-Amino Nitrozepam [cytosol]

53. L-arabinose diffusion extracellular to periplasm
   L-arabinose [extracellular space] <=> L-arabinose [periplasm]

54. L-arabinose transport via ABC system, periplasmatic, EC 3.6.3.17
   L-arabinose [periplasm] + ATP [cytosol] + H2O [cytosol] => ADP [cytosol] + L-arabinose [cytosol] + H+ [cytosol] + phosphate [cytosol]

55. Arbutin diffusion extracellular to periplasm
   Arbutin [extracellular space] <=> Arbutin [periplasm]

56. arbutin transport via PEP:Pyr PTS, periplasmatic
   Arbutin [periplasm] + Phosphoenolpyruvate [cytosol] => Arbutin 6-phosphate [cytosol] + Pyruvate [cytosol]

57. L-arginine diffusion extracellular to periplasm
   L-arginine [extracellular space] <=> L-arginine [periplasm]

58. L arginine transport in via proton symport, periplasmatic
   L-arginine [periplasm] + H+ [periplasm] => L-arginine [cytosol] + H+ [cytosol]

59. Y+Lat2 Utilized Transport, periplasmatic
   L-arginine [periplasm] + Ornithine [cytosol] <=> L-arginine [cytosol] + Ornithine [periplasm]

60. ornithine transport via ABC system, periplasmatic, EC 3.6.3.21
   ATP [cytosol] + H2O [cytosol] + Ornithine [periplasm] => ADP [cytosol] + H+ [cytosol] + Ornithine [cytosol] + phosphate [cytosol]

61. orntithine reversible transport in via proton symport, periplasmatic
   H+ [periplasm] + Ornithine [periplasm] <=> H+ [cytosol] + Ornithine [cytosol]

62. Ornithine diffusion extracellular to periplasm
   Ornithine [extracellular space] <=> Ornithine [periplasm]

63. L-asparagine diffusion extracellular to periplasm
   L-asparagine [extracellular space] <=> L-asparagine [periplasm]

64. L-asparagine reversible transport via proton symport, periplasmatic
   L-asparagine [periplasm] + H+ [periplasm] <=> L-asparagine [cytosol] + H+ [cytosol]

65. L-aspartate diffusion extracellular to periplasm
   L-aspartate [extracellular space] <=> L-aspartate [periplasm]

66. L-aspartate transport via ABC system, periplasmatic, EC 3.6.3.21
   L-aspartate [periplasm] + ATP [cytosol] + H2O [cytosol] => ADP [cytosol] + L-aspartate [cytosol] + H+ [cytosol] + phosphate [cytosol]

67. L-aspartate reversible transport via proton symport, periplasmatic
   L-aspartate [periplasm] + H+ [periplasm] <=> L-aspartate [cytosol] + H+ [cytosol]

68. Diffusion of Aspartate into Blood, periplasmatic
   L-aspartate [cytosol] => L-aspartate [periplasm]

69. Aspartate transport via proton symport (2 H) irreversible, periplasmatic
   L-aspartate [periplasm] + 2 H+ [periplasm] => L-aspartate [cytosol] + 2 H+ [cytosol]

70. (R)-3-hydroxybutyrate diffusion extracellular to periplasm
   (R)-3-hydroxybutyrate [extracellular space] <=> (R)-3-hydroxybutyrate [periplasm]

71. Transport of (R)-3-hydroxybutanoate [extraorganism-cytosol](passive), periplasmatic
   (R)-3-hydroxybutyrate [periplasm] <=> (R)-3-hydroxybutyrate [cytosol]

72. butanesulfonate diffusion extracellular to periplasm
   butanesulfonate [extracellular space] <=> butanesulfonate [periplasm]

73. butanesulfonate transport via ABC system, periplasmatic
   ATP [cytosol] + butanesulfonate [periplasm] + H2O [cytosol] => ADP [cytosol] + butanesulfonate [cytosol] + H+ [cytosol] + phosphate [cytosol]

74. butyrate diffusion extracellular to periplasm
   Butyrate [extracellular space] <=> Butyrate [periplasm]

75. Butyrate transport via proton symport, periplasmatic
   Butyrate [periplasm] + H+ [periplasm] => Butyrate [cytosol] + H+ [cytosol]

76. calcium(2+) diffusion extracellular to periplasm, EC 3.6.3.8
   calcium(2+) [extracellular space] <=> calcium(2+) [periplasm]

77. Calcium transport via proton antiport, irreversible, periplasmatic
   calcium(2+) [periplasm] + H+ [cytosol] => calcium(2+) [cytosol] + H+ [periplasm]

78. Cob(I)alamin diffusion extracellular to periplasm
   Cob(I)alamin [extracellular space] <=> Cob(I)alamin [periplasm]

79. Cob(1)alamin transport via ABC system, periplasmatic, EC 3.6.3.33
   ATP [cytosol] + Cob(I)alamin [periplasm] + H2O [cytosol] => ADP [cytosol] + Cob(I)alamin [cytosol] + H+ [cytosol] + phosphate [cytosol]

80. Cob(II)alamin diffusion extracellular to periplasm
   Cob(II)alamin [extracellular space] <=> Cob(II)alamin [periplasm]

81. Cob(II)alamin transport via ABC system, periplasmatic
   ATP [cytosol] + Cob(II)alamin [periplasm] + H2O [cytosol] => ADP [cytosol] + Cob(II)alamin [cytosol] + H+ [cytosol] + phosphate [cytosol]

82. Cadmium diffusion extracellular to periplasm
   Cadmium [extracellular space] <=> Cadmium [periplasm]

83. cadmium transport out via antiport, reversible, periplasmatic
   Cadmium [cytosol] + H+ [periplasm] + potassium [periplasm] <=> Cadmium [periplasm] + H+ [cytosol] + potassium [cytosol]

84. potassium transport via uniport reversible (facilitated diffusion), periplasmatic
   potassium [periplasm] <=> potassium [cytosol]

85. potassium proton antiporter irreversible, periplasmatic
   H+ [periplasm] + potassium [cytosol] => H+ [cytosol] + potassium [periplasm]

86. potassium diffusion extracellular to periplasm
   potassium [extracellular space] <=> potassium [periplasm]

87. ZN2t4, periplasmatic
   H+ [periplasm] + potassium [periplasm] + Zinc [cytosol] <=> H+ [cytosol] + potassium [cytosol] + Zinc [periplasm]

88. Zinc diffusion extracellular to periplasm
   Zinc [extracellular space] <=> Zinc [periplasm]

89. zinc transport via ABC system, periplasmatic, EC 3.6.3.5
   ATP [cytosol] + H2O [cytosol] + Zinc [periplasm] => ADP [cytosol] + H+ [cytosol] + phosphate [cytosol] + Zinc [cytosol]

90. L-cysteinylglycine diffusion extracellular to periplasm
   L-cysteinylglycine [extracellular space] <=> L-cysteinylglycine [periplasm]

91. L-cysteinylglycine transport via ABC system, periplasmatic
   ATP [cytosol] + L-cysteinylglycine [periplasm] + H2O [cytosol] => ADP [cytosol] + L-cysteinylglycine [cytosol] + H+ [cytosol] + phosphate [cytosol]

92. Chloramphenicol diffusion extracellular to periplasm
   Chloramphenicol [extracellular space] <=> Chloramphenicol [periplasm]

93. Chloramphenicol transport, reversible, hypothetical reaction, periplasmatic
   Chloramphenicol [periplasm] <=> Chloramphenicol [cytosol]

94. Choline diffusion extracellular to periplasm
   Choline [extracellular space] <=> Choline [periplasm]

95. choline transport via proton symport, reversible, periplasmatic
   Choline [periplasm] + H+ [periplasm] <=> Choline [cytosol] + H+ [cytosol]

96. Citrate diffusion extracellular to periplasm
   Citrate [extracellular space] <=> Citrate [periplasm]

97. citrate transport in via proton symport, periplasmatic
   Citrate [periplasm] + H+ [periplasm] => Citrate [cytosol] + H+ [cytosol]

98. iron (III) dicitrate transport via ABC system, periplasmatic
   ATP [cytosol] + 2 Citrate [periplasm] + Fe3+ [periplasm] + H2O [cytosol] => ADP [cytosol] + 2 Citrate [cytosol] + Fe3+ [cytosol] + H+ [cytosol] + phosphate [cytosol]

99. Chloride diffusion extracellular to periplasm
   Chloride [extracellular space] <=> Chloride [periplasm]

100. Major Facilitator(MFS) TCDB:2.A.1.14.6, periplasmatic
   Chloride [periplasm] <=> Chloride [cytosol]

101. carbon dioxide diffusion extracellular to periplasm
   CO2 [extracellular space] <=> CO2 [periplasm]

102. CO2 Transporter via Diffusion, periplasmatic
   CO2 [periplasm] <=> CO2 [cytosol]

103. Co2+ diffusion extracellular to periplasm
   Co2+ [extracellular space] <=> Co2+ [periplasm]

104. cobalt transport in/out via permease (no H+), periplasmatic
   Co2+ [cytosol] <=> Co2+ [periplasm]

105. cytosine diffusion extracellular to periplasm
   cytosine [extracellular space] <=> cytosine [periplasm]

106. cytosine transport inout via proton symporter, periplasmatic
   cytosine [periplasm] + H+ [periplasm] <=> cytosine [cytosol] + H+ [cytosol]

107. Cu2+ diffusion extracellular to periplasm
   Cu2+ [extracellular space] <=> Cu2+ [periplasm]

108. Copper transport via ABC system, periplasmatic
   ATP [cytosol] + Cu2+ [periplasm] + H2O [cytosol] => ADP [cytosol] + Cu2+ [cytosol] + H+ [cytosol] + phosphate [cytosol]

109. Clonazepam diffusion extracellular to periplasm
   Clonazepam [extracellular space] <=> Clonazepam [periplasm]

110. Clonazepam transport, reversible, hypothetical reaction, periplasmatic
   Clonazepam [periplasm] <=> Clonazepam [cytosol]

111. Dopamine transport out via proton symport, periplasmatic
   Dopamine [cytosol] + H+ [cytosol] => Dopamine [periplasm] + H+ [periplasm]

112. Dopamine diffusion extracellular to periplasm
   Dopamine [extracellular space] <=> Dopamine [periplasm]

113. etha[c] diffusion extracellular to periplasm
   Ethanolamine [extracellular space] <=> Ethanolamine [periplasm]

114. Ethanolamine transport in via proton symport, periplasmatic
   Ethanolamine [periplasm] + H+ [periplasm] => Ethanolamine [cytosol] + H+ [cytosol]

115. ethanesulfonate diffusion extracellular to periplasm
   ethanesulfonate [extracellular space] <=> ethanesulfonate [periplasm]

116. ethanesulfonate transport via ABC system, periplasmatic
   ATP [cytosol] + ethanesulfonate [periplasm] + H2O [cytosol] => ADP [cytosol] + ethanesulfonate [cytosol] + H+ [cytosol] + phosphate [cytosol]

117. ethanol diffusion extracellular to periplasm
   Ethanol [extracellular space] <=> Ethanol [periplasm]

118. ethanol reversible transport via proton symport, periplasmatic
   Ethanol [periplasm] + H+ [periplasm] <=> Ethanol [cytosol] + H+ [cytosol]

119. Fe2+ diffusion extracellular to periplasm
   Fe2+ [extracellular space] <=> Fe2+ [periplasm]

120. iron (II) transport via ABC system, periplasmatic
   ATP [cytosol] + Fe2+ [periplasm] + H2O [cytosol] => ADP [cytosol] + Fe2+ [cytosol] + H+ [cytosol] + phosphate [cytosol]

121. Fe3+ diffusion extracellular to periplasm
   Fe3+ [extracellular space] <=> Fe3+ [periplasm]

122. iron (III) transport via ABC system, periplasmatic, EC 3.6.3.30
   ATP [cytosol] + Fe3+ [periplasm] + H2O [cytosol] => ADP [cytosol] + Fe3+ [cytosol] + H+ [cytosol] + phosphate [cytosol]

123. D-Fructose diffusion extracellular to periplasm
   D-Fructose [extracellular space] <=> D-Fructose [periplasm]

124. D-fructose transport via PEP:Pyr PTS, periplasmatic
   D-Fructose [periplasm] + Phosphoenolpyruvate [cytosol] => D-Fructose 1-phosphate [cytosol] + Pyruvate [cytosol]

125. Fumarate diffusion extracellular to periplasm
   Fumarate [extracellular space] <=> Fumarate [periplasm]

126. Fumarate transport via proton symport (2 H), periplasmatic
   Fumarate [periplasm] + 2 H+ [periplasm] => Fumarate [cytosol] + 2 H+ [cytosol]

127. Fumarate transport via diffusion, periplasmatic
   Fumarate [cytosol] <=> Fumarate [periplasm]

128. D-Galactarate diffusion extracellular to periplasm
   D-Galactarate [extracellular space] <=> D-Galactarate [periplasm]

129. galactarate transport in via proton symport, periplasmatic
   D-Galactarate [periplasm] + H+ [periplasm] <=> D-Galactarate [cytosol] + H+ [cytosol]

130. galactitol diffusion extracellular to periplasm
   galactitol [extracellular space] <=> galactitol [periplasm]

131. Galactitol transport via PEP:Pyr PTS, periplasmatic
   galactitol [periplasm] + Phosphoenolpyruvate [cytosol] => Galactitol 1-phosphate [cytosol] + Pyruvate [cytosol]

132. D-Glucosamine diffusion extracellular to periplasm
   D-Glucosamine [extracellular space] <=> D-Glucosamine [periplasm]

133. D-glucosamine transport via PEP:Pyr PTS, periplasmatic
   D-Glucosamine [periplasm] + Phosphoenolpyruvate [cytosol] => D-Glucosamine 6-phosphate [cytosol] + Pyruvate [cytosol]

134. D-glucarate(2-) diffusion extracellular to periplasm
   D-glucarate(2-) [extracellular space] <=> D-glucarate(2-) [periplasm]

135. glucarate transport in via proton symport, periplasmatic
   D-glucarate(2-) [periplasm] + H+ [periplasm] <=> D-glucarate(2-) [cytosol] + H+ [cytosol]

136. D-glucose diffusion extracellular to periplasm
   D-glucose [extracellular space] <=> D-glucose [periplasm]

137. D-glucose transport via ABC system, periplasmatic, EC 3.6.3.17
   ATP [cytosol] + D-glucose [periplasm] + H2O [cytosol] => ADP [cytosol] + D-glucose [cytosol] + H+ [cytosol] + phosphate [cytosol]

138. D-glucose transport via PEP:Pyr PTS, periplasmatic
   D-glucose [periplasm] + Phosphoenolpyruvate [cytosol] => D-Glucose 6-phosphate [cytosol] + Pyruvate [cytosol]

139. L-glutamate diffusion extracellular to periplasm
   L-glutamate [extracellular space] <=> L-glutamate [periplasm]

140. L-glutamate transport via ABC system, periplasmatic, EC 3.6.3.21
   ATP [cytosol] + L-glutamate [periplasm] + H2O [cytosol] => ADP [cytosol] + L-glutamate [cytosol] + H+ [cytosol] + phosphate [cytosol]

141. L-glutamate transport via proton symport, reversible, periplasmatic
   L-glutamate [periplasm] + H+ [periplasm] <=> L-glutamate [cytosol] + H+ [cytosol]

142. Na+/glutamate symport (reversible), periplasmatic
   L-glutamate [periplasm] + Sodium [periplasm] <=> L-glutamate [cytosol] + Sodium [cytosol]

143. Glycyl-L-asparagine diffusion extracellular to periplasm
   Glycyl-L-asparagine [extracellular space] <=> Glycyl-L-asparagine [periplasm]

144. Glycyl-L-asparagine transport via ABC system, periplasmatic
   ATP [cytosol] + Glycyl-L-asparagine [periplasm] + H2O [cytosol] => ADP [cytosol] + Glycyl-L-asparagine [cytosol] + H+ [cytosol] + phosphate [cytosol]

145. Glycyl-L-aspartate diffusion extracellular to periplasm
   Glycyl-L-aspartate [extracellular space] <=> Glycyl-L-aspartate [periplasm]

146. Glycyl-L-aspartate transport via ABC system, periplasmatic
   ATP [cytosol] + Glycyl-L-aspartate [periplasm] + H2O [cytosol] => ADP [cytosol] + Glycyl-L-aspartate [cytosol] + H+ [cytosol] + phosphate [cytosol]

147. glycine betaine diffusion extracellular to periplasm
   glycine betaine [extracellular space] <=> glycine betaine [periplasm]

148. Glycine betaine transport via ABC system, periplasmatic
   ATP [cytosol] + glycine betaine [periplasm] + H2O [cytosol] => ADP [cytosol] + glycine betaine [cytosol] + H+ [cytosol] + phosphate [cytosol]

149. Gly-Cys diffusion extracellular to periplasm
   Gly-Cys [extracellular space] <=> Gly-Cys [periplasm]

150. Gly-Cys ABC transporter, periplasmatic
   ATP [cytosol] + Gly-Cys [periplasm] + H2O [cytosol] => ADP [cytosol] + Gly-Cys [cytosol] + H+ [cytosol] + phosphate [cytosol]

151. Glycyl-L-glutamine diffusion extracellular to periplasm
   Glycyl-L-glutamine [extracellular space] <=> Glycyl-L-glutamine [periplasm]

152. Glycyl-L-glutamine transport via ABC system, periplasmatic
   ATP [cytosol] + Glycyl-L-glutamine [periplasm] + H2O [cytosol] => ADP [cytosol] + Glycyl-L-glutamine [cytosol] + H+ [cytosol] + phosphate [cytosol]

153. Glycyl-L-glutamate diffusion extracellular to periplasm
   Glycyl-L-glutamate [extracellular space] <=> Glycyl-L-glutamate [periplasm]

154. Glycyl-L-glutamate transport via ABC system, periplasmatic
   ATP [cytosol] + Glycyl-L-glutamate [periplasm] + H2O [cytosol] => ADP [cytosol] + Glycyl-L-glutamate [cytosol] + H+ [cytosol] + phosphate [cytosol]

155. Glycylleucine diffusion extracellular to periplasm
   Glycylleucine [extracellular space] <=> Glycylleucine [periplasm]

156. Transport of Glycylleucine by the Apical Pept1 Amino Acid Transporters, periplasmatic
   Glycylleucine [periplasm] + H+ [periplasm] => Glycylleucine [cytosol] + H+ [cytosol]

157. Glycyl-L-methionine diffusion extracellular to periplasm
   Glycyl-L-methionine [extracellular space] <=> Glycyl-L-methionine [periplasm]

158. Glycyl-L-methionine transport via ABC system, periplasmatic
   ATP [cytosol] + Glycyl-L-methionine [periplasm] + H2O [cytosol] => ADP [cytosol] + Glycyl-L-methionine [cytosol] + H+ [cytosol] + phosphate [cytosol]

159. Glycylphenylalanine diffusion extracellular to periplasm
   Glycylphenylalanine [extracellular space] <=> Glycylphenylalanine [periplasm]

160. Glycyl-L-phenylalanine transport via ABC system, periplasmatic
   ATP [cytosol] + Glycylphenylalanine [periplasm] + H2O [cytosol] => ADP [cytosol] + Glycylphenylalanine [cytosol] + H+ [cytosol] + phosphate [cytosol]

161. Glycylproline diffusion extracellular to periplasm
   Glycylproline [extracellular space] <=> Glycylproline [periplasm]

162. Glycyl-L-proline transport via ABC system, periplasmatic
   ATP [cytosol] + Glycylproline [periplasm] + H2O [cytosol] => ADP [cytosol] + Glycylproline [cytosol] + H+ [cytosol] + phosphate [cytosol]

163. Glycyl-L-tyrosine diffusion extracellular to periplasm
   Glycyl-L-tyrosine [extracellular space] <=> Glycyl-L-tyrosine [periplasm]